Cyanoamino acid metabolism in Flavobacterium psychrophilum (strain JIP02/86 / ATCC 49511)
Subsystem of Path2Models BMID000000141616, a genome-scale metabolic model of Flavobacterium psychrophilum (strain JIP02/86 / ATCC 49511). It holds 5 reactions and 8 genes.
The model assigns no subsystems; reactions are grouped by the KEGG pathway of their KEGG reaction, so a group may be only a fragment of its pathway. Arrows are two-way because the pipeline did not curate directions.

1. 5,10-Methylenetetrahydrofolate:glycine hydroxymethyltransferase (MNXR2619_i), EC 2.1.2.1
   (6R)-5,10-methylenetetrahydrofolate + H2O + glycine <=> L-serine + (6S)-5,6,7,8-tetrahydrofolate  (intracellular)
   Genes: FP0681 or FP0836

2. (5-Glutamyl)-peptide:amino-acid 5-glutamyltransferase (MNXR41383_i), EC 2.3.2.2
   H2O + gamma-Glutamyl-beta-cyanoalanine <=> H(+) + 3-cyano-L-alaninate + L-glutamate  (intracellular)
   Genes: FP1721

3. gamma-Glutamyl-beta-aminopropiononitrile amidohydrolase (MNXR59575_i), EC 2.3.2.2
   H2O + gamma-glutamyl-beta-aminopropiononitrile <=> β-aminopropionitrile + L-glutamate  (intracellular)
   Genes: FP1721

4. L-Asparagine amidohydrolase (MNXR842_i), EC 3.5.1.1, 3.5.1.38, 3.5.5.4
   NH4(+) + L-aspartate(1-) <=> L-asparagine zwitterion + H2O  (intracellular)
   Genes: FP1109 or FP2291 or FP0526 or FP1997

5. L-aspartate:ammonia ligase (AMP-forming) (MNXR844_i), EC 6.3.1.1, 6.3.5.4
   H(+) + diphosphate(3-) + AMP + L-asparagine zwitterion <=> NH4(+) + ATP + L-aspartate(1-)  (intracellular)
   Genes: FP0526 or FP1109 or FP1997 or FP2291 or MetaCyc_GJEP_3497_MONOMER